# Carbon metabolism - Pseudarthrobacter oxydans
KEGG pathway pok01200
Organism: Pseudarthrobacter oxydans (Prokaryotes > Bacteria > Actinomycetota > Pseudarthrobacter)
Projected from a reference pathway through KEGG orthologs, so not all of it need apply to this organism.
Class: Pathway map

[Pentose phosphate pathway (Pentose phosphate cycle) (module M00004, complete in this genome)]
1) beta-D-Glucose 6-phosphate => D-Glucono-1,5-lactone 6-phosphate. beta-D-Glucose 6-phosphate + NADP+ <=> D-Glucono-1,5-lactone 6-phosphate + NADPH + H+ (R02736, EC 1.1.1.363, 1.1.1.49). Catalysed by glucose-6-phosphate 1-dehydrogenase: zwf (SMD14_09815), SMD14_12095. Alternatively: beta-D-Glucose 6-phosphate + NAD+ <=> D-Glucono-1,5-lactone 6-phosphate + NADH + H+ (R10907, EC 1.1.1.363). Catalysed by glucose-6-phosphate 1-dehydrogenase: zwf, SMD14_12095.
2) D-Glucono-1,5-lactone 6-phosphate => 6-Phospho-D-gluconate. D-Glucono-1,5-lactone 6-phosphate + H2O <=> 6-Phospho-D-gluconate (R02035, EC 3.1.1.31). Catalysed by 6-phosphogluconolactonase: pgl (SMD14_09805).
3) 6-Phospho-D-gluconate => D-Ribulose 5-phosphate. 6-Phospho-D-gluconate + NADP+ <=> D-Ribulose 5-phosphate + CO2 + NADPH + H+ (R01528, EC 1.1.1.44). Catalysed by 6-phosphogluconate dehydrogenase: gnd (SMD14_00015), gndA (SMD14_11930). Alternatively: 6-Phospho-D-gluconate + NAD+ <=> D-Ribulose 5-phosphate + CO2 + NADH + H+ (R10221, EC 1.1.1.343). Catalysed by 6-phosphogluconate dehydrogenase: gnd, gndA.
4) D-Ribulose 5-phosphate <=> D-Xylulose 5-phosphate (R01529, EC 5.1.3.1). Catalysed by ribulose-phosphate 3-epimerase: rpe (SMD14_08545).
5) From the product of step 3: D-Ribulose 5-phosphate <=> D-Ribose 5-phosphate. D-Ribose 5-phosphate <=> D-Ribulose 5-phosphate (R01056, EC 5.3.1.6). Catalysed by ribose 5-phosphate isomerase B: SMD14_01880, SMD14_10680, SMD14_11735.
6) D-Ribose 5-phosphate + D-Xylulose 5-phosphate <=> Sedoheptulose 7-phosphate + D-Glyceraldehyde 3-phosphate. Sedoheptulose 7-phosphate + D-Glyceraldehyde 3-phosphate <=> D-Ribose 5-phosphate + D-Xylulose 5-phosphate (R01641, EC 2.2.1.1). Catalysed by transketolase: SMD14_01850, SMD14_01855, tkt (SMD14_09830).
7) Sedoheptulose 7-phosphate + D-Glyceraldehyde 3-phosphate <=> D-Erythrose 4-phosphate + D-Fructose 6-phosphate (R08575, EC 2.2.1.2). Catalysed by transaldolase: tal (SMD14_09825).
8) D-Erythrose 4-phosphate + D-Xylulose 5-phosphate <=> D-Fructose 6-phosphate + D-Glyceraldehyde 3-phosphate. D-Fructose 6-phosphate + D-Glyceraldehyde 3-phosphate <=> D-Erythrose 4-phosphate + D-Xylulose 5-phosphate (R01067, EC 2.2.1.1). Catalysed by transketolase: SMD14_01850, SMD14_01855, tkt.
9) D-Fructose 6-phosphate <=> alpha-D-Glucose 6-phosphate. alpha-D-Glucose 6-phosphate <=> D-Fructose 6-phosphate (R13199, EC 5.3.1.9). Catalysed by glucose-6-phosphate isomerase: SMD14_09820.
10) alpha-D-Glucose 6-phosphate <=> beta-D-Glucose 6-phosphate (R02739, EC 5.3.1.9). Catalysed by glucose-6-phosphate isomerase: SMD14_09820.

[Glycolysis (Embden-Meyerhof pathway), glucose => pyruvate (module M00001, complete in this genome)]
1) alpha-D-Glucose => alpha-D-Glucose 6-phosphate. ATP + alpha-D-Glucose <=> ADP + alpha-D-Glucose 6-phosphate (R01786, EC 2.7.1.2). Catalysed by glucokinase: SMD14_07935. Alternatively: Polyphosphate + alpha-D-Glucose <=> Polyphosphate + alpha-D-Glucose 6-phosphate (R02189, EC 2.7.1.63). Catalysed by polyphosphate glucokinase: SMD14_08125, SMD14_19145.
2) alpha-D-Glucose 6-phosphate <=> D-Fructose 6-phosphate. Reaction R13199 (SMD14_09820), as in step 9 of module M00004.
3) D-Fructose 6-phosphate => D-Fructose 1,6-bisphosphate. ATP + D-Fructose 6-phosphate <=> ADP + D-Fructose 1,6-bisphosphate (R00756, EC 2.7.1.11). Catalysed by ATP-dependent phosphofructokinase / diphosphate-dependent phosphofructokinase: SMD14_05255, SMD14_11120, SMD14_14660.
4) D-Fructose 1,6-bisphosphate <=> Glycerone phosphate + D-Glyceraldehyde 3-phosphate (R01068, EC 4.1.2.13). Catalysed by fructose-bisphosphate aldolase, class II: fbaA (SMD14_02795), SMD14_05000, SMD14_05235.
5) Glycerone phosphate <=> D-Glyceraldehyde 3-phosphate. D-Glyceraldehyde 3-phosphate <=> Glycerone phosphate (R01015, EC 5.3.1.1). Catalysed by triosephosphate isomerase (TIM): tpiA (SMD14_09790), SMD14_10660.
6) D-Glyceraldehyde 3-phosphate <=> 3-Phospho-D-glyceroyl phosphate. D-Glyceraldehyde 3-phosphate + Orthophosphate + NAD+ <=> 3-Phospho-D-glyceroyl phosphate + NADH + H+ (R01061, EC 1.2.1.12). Catalysed by glyceraldehyde 3-phosphate dehydrogenase (phosphorylating): gap (SMD14_09780), SMD14_11885.
7) 3-Phospho-D-glyceroyl phosphate <=> 3-Phospho-D-glycerate. ATP + 3-Phospho-D-glycerate <=> ADP + 3-Phospho-D-glyceroyl phosphate (R01512, EC 2.7.2.3). Catalysed by phosphoglycerate kinase: SMD14_09785.
8) 3-Phospho-D-glycerate <=> 2-Phospho-D-glycerate. 2-Phospho-D-glycerate <=> 3-Phospho-D-glycerate (R01518, EC 5.4.2.11). Catalysed by 2,3-bisphosphoglycerate-dependent phosphoglycerate mutase: SMD14_03735.
9) 2-Phospho-D-glycerate <=> Phosphoenolpyruvate. 2-Phospho-D-glycerate <=> Phosphoenolpyruvate + H2O (R00658, EC 4.2.1.11). Catalysed by enolase 1/2/3: eno (SMD14_06100).
10) Phosphoenolpyruvate => Pyruvate. ATP + Pyruvate <=> ADP + Phosphoenolpyruvate (R00200, EC 2.7.1.40). Catalysed by pyruvate kinase: pyk (SMD14_08645).

[Citrate cycle (TCA cycle, Krebs cycle) (module M00009, complete in this genome)]
1) Acetyl-CoA + Oxaloacetate <=> Citrate. Citrate + CoA <=> Acetyl-CoA + H2O + Oxaloacetate (R00351, EC 2.3.3.1, 2.3.3.5). Catalysed by citrate synthase: SMD14_13765; 2-methylcitrate synthase: SMD14_00425, SMD14_07800.
2) Citrate => Isocitrate. Citrate <=> cis-Aconitate + H2O (R01325, EC 4.2.1.3). Catalysed by aconitate hydratase A / 2-methylisocitrate dehydratase: SMD14_08375, SMD14_09330. Then: Isocitrate <=> cis-Aconitate + H2O (R01900, EC 4.2.1.3). Catalysed by aconitate hydratase A / 2-methylisocitrate dehydratase: SMD14_08375, SMD14_09330. Alternatively: Citrate <=> Isocitrate (R01324, EC 4.2.1.3). Catalysed by aconitate hydratase A / 2-methylisocitrate dehydratase: SMD14_08375, SMD14_09330.
3) Isocitrate => 2-Oxoglutarate. Isocitrate + NADP+ <=> Oxalosuccinate + NADPH + H+ (R01899, EC 1.1.1.42). Catalysed by isocitrate dehydrogenase: SMD14_05855. Then: Oxalosuccinate <=> 2-Oxoglutarate + CO2 (R00268, EC 1.1.1.42). Catalysed by isocitrate dehydrogenase: SMD14_05855. Alternatively: Isocitrate + NADP+ <=> 2-Oxoglutarate + CO2 + NADPH + H+ (R00267, EC 1.1.1.42). Catalysed by isocitrate dehydrogenase: SMD14_05855.
4) 2-Oxoglutarate + Enzyme N6-(lipoyl)lysine => [Dihydrolipoyllysine-residue succinyltransferase] S-succinyldihydrolipoyllysine. 2-Oxoglutarate + Thiamin diphosphate <=> 3-Carboxy-1-hydroxypropyl-ThPP + CO2 (R00621, EC 1.2.4.2). Catalysed by multifunctional 2-oxoglutarate metabolism enzyme: SMD14_12820. Then: 3-Carboxy-1-hydroxypropyl-ThPP + Enzyme N6-(lipoyl)lysine <=> [Dihydrolipoyllysine-residue succinyltransferase] S-succinyldihydrolipoyllysine + Thiamin diphosphate (R03316, EC 1.2.4.2). Catalysed by multifunctional 2-oxoglutarate metabolism enzyme: SMD14_12820. Alternatively: 2-Oxoglutarate + Enzyme N6-(lipoyl)lysine <=> [Dihydrolipoyllysine-residue succinyltransferase] S-succinyldihydrolipoyllysine + CO2 (R01700, EC 1.2.4.2). Catalysed by multifunctional 2-oxoglutarate metabolism enzyme: SMD14_12820.
5) [Dihydrolipoyllysine-residue succinyltransferase] S-succinyldihydrolipoyllysine => Succinyl-CoA + Enzyme N6-(dihydrolipoyl)lysine. Succinyl-CoA + Enzyme N6-(dihydrolipoyl)lysine <=> CoA + [Dihydrolipoyllysine-residue succinyltransferase] S-succinyldihydrolipoyllysine (R02570, EC 2.3.1.61). Catalysed by multifunctional 2-oxoglutarate metabolism enzyme: SMD14_12820.
6) Enzyme N6-(dihydrolipoyl)lysine => Enzyme N6-(lipoyl)lysine. Enzyme N6-(dihydrolipoyl)lysine + NAD+ <=> Enzyme N6-(lipoyl)lysine + NADH + H+ (R07618, EC 1.8.1.4). Catalysed by dihydrolipoyl dehydrogenase: lpdA (SMD14_08225).
7) Succinyl-CoA <=> Succinate. ATP + Succinate + CoA <=> ADP + Orthophosphate + Succinyl-CoA (R00405, EC 6.2.1.5). Catalysed by succinyl-CoA synthetase alpha subunit: sucD (SMD14_04200); succinyl-CoA synthetase beta subunit: sucC (SMD14_04195).
8) Succinate <=> Fumarate. Quinone + Succinate <=> Hydroquinone + Fumarate (R02164, EC 1.3.5.1). Catalysed by succinate dehydrogenase flavoprotein subunit: sdhA (SMD14_06010); succinate dehydrogenase iron-sulfur subunit: SMD14_06005; succinate dehydrogenase cytochrome b subunit: sdhC (SMD14_06020); succinate dehydrogenase membrane anchor subunit: SMD14_06015.
9) Fumarate <=> (S)-Malate. (S)-Malate <=> Fumarate + H2O (R01082, EC 4.2.1.2). Catalysed by fumarate hydratase, class I: SMD14_09310; fumarate hydratase, class II: SMD14_06315.
10) (S)-Malate => Oxaloacetate. (S)-Malate + Quinone <=> Oxaloacetate + Hydroquinone (R00361, EC 1.1.5.4). Catalysed by malate dehydrogenase (quinone): SMD14_12370.

[Methylcitrate cycle (module M00982, complete in this genome)]
1) Oxaloacetate + Propanoyl-CoA <=> 2-Methylcitrate. 2-Methylcitrate + CoA <=> Propanoyl-CoA + Oxaloacetate + H2O (R00931, EC 2.3.3.5). Catalysed by 2-methylcitrate synthase: SMD14_00425, SMD14_07800.
2) 2-Methylcitrate => 2-Methyl-trans-aconitate. Reaction R11263. No gene is listed for this step.
3) 2-Methyl-trans-aconitate => (Z)-But-2-ene-1,2,3-tricarboxylate. Reaction R11264. No gene is listed for this step.
* Alternative to steps 2-3: 2-Methylcitrate => (Z)-But-2-ene-1,2,3-tricarboxylate. 2-Methylcitrate <=> (Z)-But-2-ene-1,2,3-tricarboxylate + H2O (R04424, EC 4.2.1.79). Catalysed by 2-methylcitrate dehydratase: SMD14_07810.
4) (Z)-But-2-ene-1,2,3-tricarboxylate <=> (2S,3R)-3-Hydroxybutane-1,2,3-tricarboxylate. (2S,3R)-3-Hydroxybutane-1,2,3-tricarboxylate <=> (Z)-But-2-ene-1,2,3-tricarboxylate + H2O (R04425, EC 4.2.1.99). Catalysed by aconitate hydratase A / 2-methylisocitrate dehydratase: SMD14_08375, SMD14_09330.
5) (2S,3R)-3-Hydroxybutane-1,2,3-tricarboxylate <=> Succinate. (2S,3R)-3-Hydroxybutane-1,2,3-tricarboxylate <=> Pyruvate + Succinate (R00409, EC 4.1.3.30). Catalysed by isocitrate/methylisocitrate lyase: aceA (SMD14_03110); methylisocitrate lyase: prpB (SMD14_07805).
6) Succinate <=> Fumarate. Reaction R02164 (sdhA, SMD14_06005, sdhC, SMD14_06015), as in step 8 of module M00009.
7) Fumarate <=> (S)-Malate. Reaction R01082 (SMD14_09310, SMD14_06315), as in step 9 of module M00009.
8) (S)-Malate => Oxaloacetate. Reaction R00361 (SMD14_12370), as in step 10 of module M00009.

[Formaldehyde assimilation, ribulose monophosphate pathway (module M00345, complete in this genome)]
1) D-Ribulose 5-phosphate + Formaldehyde <=> D-arabino-Hex-3-ulose 6-phosphate (R05338, EC 4.1.2.43). Catalysed by 3-hexulose-6-phosphate synthase: hxlA (SMD14_01050).
2) D-arabino-Hex-3-ulose 6-phosphate <=> D-Fructose 6-phosphate (R05339, EC 5.3.1.27). Catalysed by 6-phospho-3-hexuloisomerase: hxlB (SMD14_01055).
3) D-Fructose 6-phosphate => D-Fructose 1,6-bisphosphate. Reaction R00756 (SMD14_05255, SMD14_11120, SMD14_14660), as in step 3 of module M00001.
4) D-Fructose 1,6-bisphosphate <=> D-Glyceraldehyde 3-phosphate. Reaction R01068 (fbaA, SMD14_05000, SMD14_05235), as in step 4 of module M00001.

[Glycine cleavage system (module M00621, complete in this genome)]
1) Glycine + Lipoylprotein <=> [Protein]-S8-aminomethyldihydrolipoyllysine + CO2 (R03425, EC 1.4.4.2). Catalysed by glycine cleavage system P protein (glycine dehydrogenase): gcvP (SMD14_03950), gcvP (SMD14_17420).
2) [Protein]-S8-aminomethyldihydrolipoyllysine + Tetrahydrofolate <=> Dihydrolipoylprotein + 5,10-Methylenetetrahydrofolate + Ammonia (R04125, EC 2.1.2.10). Catalysed by glycine cleavage system T protein (aminomethyltransferase): gcvT (SMD14_03955), gcvT (SMD14_17415).
3) Dihydrolipoylprotein => Lipoylprotein. Dihydrolipoylprotein + NAD+ <=> Lipoylprotein + NADH + H+ (R03815, EC 1.8.1.4). Catalysed by dihydrolipoyl dehydrogenase: lpdA.
4) From the substrate of step 2: Glycine + Tetrahydrofolate => Ammonia + 5,10-Methylenetetrahydrofolate. Glycine + Tetrahydrofolate + NAD+ <=> 5,10-Methylenetetrahydrofolate + Ammonia + CO2 + NADH + H+ (R01221, EC 1.4.1.27). Catalysed by glycine cleavage system P protein (glycine dehydrogenase): gcvP; dihydrolipoyl dehydrogenase: lpdA; glycine cleavage system T protein (aminomethyltransferase): gcvT; glycine cleavage system H protein: gcvH (SMD14_07895), gcvH (SMD14_17410).

[Serine biosynthesis, glycerate-3P => serine (module M00020, complete in this genome)]
1) 3-Phospho-D-glycerate => 3-Phosphonooxypyruvate. 3-Phospho-D-glycerate + NAD+ <=> 3-Phosphonooxypyruvate + NADH + H+ (R01513, EC 1.1.1.95). Catalysed by D-3-phosphoglycerate dehydrogenase / 2-oxoglutarate reductase: serA (SMD14_12310).
2) 3-Phosphonooxypyruvate => O-Phospho-L-serine. O-Phospho-L-serine + 2-Oxoglutarate <=> 3-Phosphonooxypyruvate + L-Glutamate (R04173, EC 2.6.1.52). Catalysed by phosphoserine aminotransferase: serC (SMD14_04075).
3) O-Phospho-L-serine => L-Serine. O-Phospho-L-serine + H2O <=> L-Serine + Orthophosphate (R00582, EC 3.1.3.3). Catalysed by phosphoserine phosphatase: serB (SMD14_09970).

[Cysteine biosynthesis, serine => cysteine (module M00021, complete in this genome)]
1) L-Serine => O-Acetyl-L-serine. L-Serine + Acetyl-CoA <=> O-Acetyl-L-serine + CoA (R00586, EC 2.3.1.30). Catalysed by serine O-acetyltransferase: epsC (SMD14_11925), SMD14_15705.
2) O-Acetyl-L-serine + Hydrogen sulfide => L-Cysteine. O-Acetyl-L-serine + Hydrogen sulfide <=> L-Cysteine + Acetate (R00897, EC 2.5.1.47). Catalysed by cysteine synthase: SMD14_08935, cysK (SMD14_11920).

[Phosphate acetyltransferase-acetate kinase pathway, acetyl-CoA => acetate (module M00579, complete in this genome)]
1) Acetyl-CoA <=> Acetyl phosphate. Acetyl-CoA + Orthophosphate <=> CoA + Acetyl phosphate (R00230, EC 2.3.1.8). Catalysed by phosphate acetyltransferase: pta (SMD14_16180).
2) Acetyl phosphate <=> Acetate. ATP + Acetate <=> ADP + Acetyl phosphate (R00315, EC 2.7.2.1). Catalysed by acetate kinase: SMD14_16135.

[Reductive pentose phosphate cycle (Calvin cycle) (module M00165, partly present)]
1) CO2 + D-Ribulose 1,5-bisphosphate => 3-Phospho-D-glycerate. Reaction R00024. No gene is listed for this step.
2) 3-Phospho-D-glycerate <=> 3-Phospho-D-glyceroyl phosphate. Reaction R01512 (SMD14_09785), as in step 7 of module M00001.
3) 3-Phospho-D-glyceroyl phosphate <=> D-Glyceraldehyde 3-phosphate. Reaction R01061 (gap, SMD14_11885), as in step 6 of module M00001.
4) D-Glyceraldehyde 3-phosphate <=> Glycerone phosphate. Reaction R01015 (tpiA, SMD14_10660), as in step 5 of module M00001.
5) D-Glyceraldehyde 3-phosphate + Glycerone phosphate <=> D-Fructose 1,6-bisphosphate. Reaction R01068 (fbaA, SMD14_05000, SMD14_05235), as in step 4 of module M00001.
6) D-Fructose 1,6-bisphosphate => D-Fructose 6-phosphate. D-Fructose 1,6-bisphosphate + H2O <=> D-Fructose 6-phosphate + Orthophosphate (R00762, EC 3.1.3.11). Catalysed by fructose-1,6-bisphosphatase II: glpX (SMD14_06330).
7) D-Fructose 6-phosphate + D-Glyceraldehyde 3-phosphate <=> D-Erythrose 4-phosphate + D-Xylulose 5-phosphate. Reaction R01067 (SMD14_01850, SMD14_01855, tkt), as in step 8 of module M00004.
8) D-Erythrose 4-phosphate + Glycerone phosphate => Sedoheptulose 1,7-bisphosphate. Sedoheptulose 1,7-bisphosphate <=> Glycerone phosphate + D-Erythrose 4-phosphate (R01829, EC 4.1.2.13). Catalysed by fructose-bisphosphate aldolase, class II: fbaA, SMD14_05000, SMD14_05235.
9) From the product of step 7: D-Erythrose 4-phosphate + D-Fructose 6-phosphate <=> Sedoheptulose 7-phosphate + D-Glyceraldehyde 3-phosphate. Reaction R08575 (tal), as in step 7 of module M00004.
10) From the product of step 8: Sedoheptulose 1,7-bisphosphate => Sedoheptulose 7-phosphate. Reaction R01845. No gene is listed for this step.
11) Sedoheptulose 7-phosphate + D-Glyceraldehyde 3-phosphate <=> D-Ribose 5-phosphate + D-Xylulose 5-phosphate. Reaction R01641 (SMD14_01850, SMD14_01855, tkt), as in step 6 of module M00004.
12) D-Ribose 5-phosphate <=> D-Ribulose 5-phosphate. Reaction R01056 (SMD14_01880, SMD14_10680, SMD14_11735), as in step 5 of module M00004.
13) From the product of step 11: D-Xylulose 5-phosphate <=> D-Ribulose 5-phosphate. Reaction R01529 (rpe), as in step 4 of module M00004.
14) D-Ribulose 5-phosphate => D-Ribulose 1,5-bisphosphate. Reaction R01523. No gene is listed for this step.

[Semi-phosphorylative Entner-Doudoroff pathway, gluconate => glycerate-3P (module M00308, partly present)]
1) D-Gluconic acid => 2-Dehydro-3-deoxy-D-gluconate. Reaction R01538. No gene is listed for this step.
2) 2-Dehydro-3-deoxy-D-gluconate => 2-Dehydro-3-deoxy-6-phospho-D-gluconate. ATP + 2-Dehydro-3-deoxy-D-gluconate <=> ADP + 2-Dehydro-3-deoxy-6-phospho-D-gluconate (R01541, EC 2.7.1.45). Catalysed by 2-dehydro-3-deoxygluconokinase: SMD14_01990.
3) 2-Dehydro-3-deoxy-6-phospho-D-gluconate <=> D-Glyceraldehyde 3-phosphate + Pyruvate (R05605, EC 4.1.2.14). Catalysed by 2-dehydro-3-deoxyphosphogluconate aldolase / (4S)-4-hydroxy-2-oxoglutarate aldolase: SMD14_01985, eda (SMD14_09060).
4) D-Glyceraldehyde 3-phosphate <=> 3-Phospho-D-glyceroyl phosphate. Reaction R01061 (gap, SMD14_11885), as in step 6 of module M00001.
5) 3-Phospho-D-glyceroyl phosphate <=> 3-Phospho-D-glycerate. Reaction R01512 (SMD14_09785), as in step 7 of module M00001.

[Glyoxylate cycle (module M00012, partly present)]
1) Acetyl-CoA + Oxaloacetate <=> Citrate. Reaction R00351 (SMD14_13765, SMD14_00425, SMD14_07800), as in step 1 of module M00009.
2) Citrate => cis-Aconitate. Reaction R01325 (SMD14_08375, SMD14_09330), as in step 2 of module M00009.
3) cis-Aconitate => Isocitrate. Reaction R01900 (SMD14_08375, SMD14_09330), as in step 2 of module M00009.
4) Isocitrate => Glyoxylate. Isocitrate <=> Succinate + Glyoxylate (R00479, EC 4.1.3.1). Catalysed by isocitrate/methylisocitrate lyase: aceA.
5) Acetyl-CoA + Glyoxylate <=> (S)-Malate. (S)-Malate + CoA <=> Acetyl-CoA + H2O + Glyoxylate (R00472, EC 2.3.3.9). Catalysed by malate synthase: aceB (SMD14_03105), aceB (SMD14_15900), aceB (SMD14_17040).
6) (S)-Malate <=> Oxaloacetate. Reaction R00342. No gene is listed for this step.

[Further reactions]
* Acetyl-CoA => Malonyl-CoA. ATP + Acetyl-CoA + HCO3- <=> ADP + Orthophosphate + Malonyl-CoA (R00742, EC 6.4.1.2). Catalysed by acetyl-CoA/propionyl-CoA/long-chain acyl-CoA carboxylase, biotin carboxylase, biotin carboxyl carrier protein: SMD14_01090, SMD14_06670.
* Propanoyl-CoA => (S)-Methylmalonyl-CoA. ATP + Propanoyl-CoA + HCO3- <=> ADP + Orthophosphate + (S)-Methylmalonyl-CoA (R01859, EC 6.4.1.3). Catalysed by acetyl-CoA/propionyl-CoA/long-chain acyl-CoA carboxylase, biotin carboxylase, biotin carboxyl carrier protein: SMD14_01090, SMD14_06670; propionyl-CoA/long-chain acyl-CoA carboxylase carboxyl transferase subunit: SMD14_06710; acyl-CoA carboxylase epsilon subunit: SMD14_06705.
* Acetoacetyl-CoA <=> Acetyl-CoA. 2 Acetyl-CoA <=> CoA + Acetoacetyl-CoA (R00238, EC 2.3.1.9). Catalysed by acetyl-CoA C-acetyltransferase: SMD14_02740, SMD14_09905, SMD14_10060, SMD14_14575.
* Pyruvate => Phosphoenolpyruvate. ATP + Pyruvate + H2O <=> AMP + Phosphoenolpyruvate + Orthophosphate (R00199, EC 2.7.9.2). Catalysed by pyruvate, water dikinase: ppsA (SMD14_11130), ppsA (SMD14_18045).
* Phosphoenolpyruvate => Oxaloacetate. Orthophosphate + Oxaloacetate <=> H2O + Phosphoenolpyruvate + CO2 (R00345, EC 4.1.1.31). Catalysed by phosphoenolpyruvate carboxylase: ppc (SMD14_03225).
* Pyruvate => Oxaloacetate. ATP + Pyruvate + HCO3- <=> ADP + Orthophosphate + Oxaloacetate (R00344, EC 6.4.1.1). Catalysed by pyruvate carboxylase: SMD14_07925.
* Hydrogen peroxide => Oxygen. 2 Hydrogen peroxide <=> Oxygen + 2 H2O (R00009, EC 1.11.1.6). Catalysed by catalase: SMD14_15015.
* Glycine => L-Serine. 5,10-Methylenetetrahydrofolate + Glycine + H2O <=> Tetrahydrofolate + L-Serine (R00945, EC 2.1.2.1). Catalysed by glycine hydroxymethyltransferase: glyA (SMD14_00985), glyA (SMD14_05950), glyA (SMD14_17405).
* (S)-Malate <=> Pyruvate. (S)-Malate + NAD+ <=> Pyruvate + CO2 + NADH + H+ (R00214, EC 1.1.1.38). Catalysed by malate dehydrogenase (oxaloacetate-decarboxylating): SMD14_17035, SMD14_19470.
* Acetate => Acetyl-CoA. ATP + Acetate + CoA <=> AMP + Diphosphate + Acetyl-CoA (R00235, EC 6.2.1.1). Catalysed by acetyl-CoA synthetase: acs (SMD14_00235), acsA (SMD14_00670), acs (SMD14_16795).
* Formate + Tetrahydrofolate => 10-Formyltetrahydrofolate. Tetrahydrofolate + Formate + ATP <=> ADP + Orthophosphate + 10-Formyltetrahydrofolate (R00943, EC 6.3.4.3). Catalysed by formate--tetrahydrofolate ligase: SMD14_14150.
* 10-Formyltetrahydrofolate => 5,10-Methenyltetrahydrofolate. 5,10-Methenyltetrahydrofolate + H2O <=> 10-Formyltetrahydrofolate + H+ (R01655, EC 3.5.4.9). Catalysed by methylenetetrahydrofolate dehydrogenase (NADP+) / methenyltetrahydrofolate cyclohydrolase: SMD14_05955.
* 5,10-Methenyltetrahydrofolate => 5,10-Methylenetetrahydrofolate. 5,10-Methylenetetrahydrofolate + NADP+ <=> 5,10-Methenyltetrahydrofolate + NADPH (R01220, EC 1.5.1.5). Catalysed by methylenetetrahydrofolate dehydrogenase (NADP+) / methenyltetrahydrofolate cyclohydrolase: SMD14_05955.
* 5,10-Methylenetetrahydrofolate => 5-Methyltetrahydrofolate. 5-Methyltetrahydrofolate + NAD+ <=> 5,10-Methylenetetrahydrofolate + NADH + H+ (R07168, EC 1.5.1.54). Catalysed by methylenetetrahydrofolate reductase (NADH): SMD14_11505, SMD14_17390.
* Propanoyl-CoA => Propenoyl-CoA. Propanoyl-CoA + Oxygen <=> Propenoyl-CoA + Hydrogen peroxide (R12356, EC 1.3.3.6). Catalysed by acyl-CoA oxidase: SMD14_10050.
* 3-Oxopropanoate => Acetyl-CoA. 3-Oxopropanoate + CoA + NAD+ <=> Acetyl-CoA + CO2 + NADH + H+ (R00705, EC 1.2.1.18, 1.2.1.27). Catalysed by malonate-semialdehyde dehydrogenase (acetylating) / methylmalonate-semialdehyde dehydrogenase: SMD14_02670, SMD14_04235, SMD14_06925, SMD14_20135.
* 3-Oxopropanoate => Acetyl-CoA. 3-Oxopropanoate + CoA + NADP+ <=> Acetyl-CoA + CO2 + NADPH + H+ (R00706, EC 1.2.1.18). Catalysed by malonate-semialdehyde dehydrogenase (acetylating) / methylmalonate-semialdehyde dehydrogenase: SMD14_02670, SMD14_04235, SMD14_06925, SMD14_20135.
* D-Ribose 5-phosphate <=> 5-Phospho-alpha-D-ribose 1-diphosphate. ATP + D-Ribose 5-phosphate <=> AMP + 5-Phospho-alpha-D-ribose 1-diphosphate (R01049, EC 2.7.6.1). Catalysed by ribose-phosphate pyrophosphokinase: SMD14_06500.
* Pyruvate => Acetyl-CoA. Pyruvate + CoA + NAD+ <=> Acetyl-CoA + CO2 + NADH + H+ (R00209, EC 1.2.1.104). Catalysed by pyruvate dehydrogenase E1 component subunit alpha: pdhA (SMD14_00665); pyruvate dehydrogenase E1 component subunit beta: SMD14_00660; pyruvate dehydrogenase E1 component: aceE (SMD14_11965), aceE (SMD14_16965); dihydrolipoyl dehydrogenase: lpdA; pyruvate dehydrogenase E2 component (dihydrolipoyllysine-residue acetyltransferase): SMD14_00655, SMD14_05005, sucB (SMD14_08220), SMD14_08840.
* Butanoyl-CoA => Crotonoyl-CoA. Butanoyl-CoA + FAD <=> FADH2 + Crotonoyl-CoA (R01175, EC 1.3.3.6). Catalysed by acyl-CoA oxidase: SMD14_10050.
* (S)-3-Hydroxybutanoyl-CoA <=> Acetoacetyl-CoA. (S)-3-Hydroxybutanoyl-CoA + NADP+ <=> Acetoacetyl-CoA + NADPH + H+ (R01976, EC 1.1.1.157). Catalysed by 3-hydroxybutyryl-CoA dehydrogenase: SMD14_10675, SMD14_16255, SMD14_17770.
* 2-Oxoglutarate => Succinyl-CoA. 2-Oxoglutarate + CoA + NAD+ <=> Succinyl-CoA + CO2 + NADH + H+ (R08549, EC 1.2.1.105). Catalysed by dihydrolipoyl dehydrogenase: lpdA; multifunctional 2-oxoglutarate metabolism enzyme: SMD14_12820.
* alpha-D-Glucose 6-phosphate <=> beta-D-Fructose 6-phosphate (R02740, EC 5.3.1.9). Catalysed by glucose-6-phosphate isomerase: SMD14_09820.
* L-Serine => Ammonia + Pyruvate. L-Serine <=> Pyruvate + Ammonia (R00220, EC 4.3.1.17, 4.3.1.19). Catalysed by L-serine dehydratase: SMD14_00960, SMD14_03960, SMD14_17400; threonine dehydratase: ilvA (SMD14_06190), SMD14_18140.
* Formate => CO2. Formate + NAD+ <=> H+ + CO2 + NADH (R00519, EC 1.17.1.9). Catalysed by formate dehydrogenase major subunit: fdhF (SMD14_04805); formate dehydrogenase iron-sulfur subunit: SMD14_04800.
* D-Gluconic acid => 6-Phospho-D-gluconate. ATP + D-Gluconic acid <=> ADP + 6-Phospho-D-gluconate (R01737, EC 2.7.1.12). Catalysed by gluconokinase: SMD14_05700.
* Formaldehyde => Formate. Formaldehyde + NAD+ + H2O <=> Formate + NADH + H+ (R00604, EC 1.2.1.46). Catalysed by glutathione-independent formaldehyde dehydrogenase: fdhA (SMD14_04565).
* D-Glucono-1,5-lactone => D-Gluconic acid. D-Glucono-1,5-lactone + H2O <=> D-Gluconic acid (R01519, EC 3.1.1.17). Catalysed by gluconolactonase: SMD14_09530.

[Modules complete in this genome]
* Serine biosynthesis, glycerate-3P => serine (M00020)
* Cysteine biosynthesis, serine => cysteine (M00021)
* Formaldehyde assimilation, ribulose monophosphate pathway (M00345)
* Citrate cycle, first carbon oxidation, oxaloacetate => 2-oxoglutarate (M00010)
* Citrate cycle, second carbon oxidation, 2-oxoglutarate => oxaloacetate (M00011)
* Glycolysis, core module involving three-carbon compounds (M00002)
* Pentose phosphate pathway (Pentose phosphate cycle) (M00004)
* PRPP biosynthesis, ribose-5P => PRPP (M00005)
* Pentose phosphate pathway, oxidative phase, glucose-6P => ribulose-5P (M00006)
* Glycolysis (Embden-Meyerhof pathway), glucose => pyruvate (M00001)
* Pentose phosphate pathway, non-oxidative phase, fructose-6P => ribose-5P (M00007)
* Citrate cycle (TCA cycle, Krebs cycle) (M00009)
* Glycine cleavage system (M00621)
* Phosphate acetyltransferase-acetate kinase pathway, acetyl-CoA => acetate (M00579)
* Pyruvate oxidation, pyruvate => acetyl-CoA (M00307)
* Methylcitrate cycle (M00982)
